Reactions with no subsystem in an organism or community that the file does not name (part 2 of 2)
Subsystem of Generated by homology with MetaCyc database (JunGeng/Microbiota-D3), a genome-scale metabolic model of an organism or community that the file does not name. It holds 274 reactions and 470 genes.

133. cytosine transporter
   <=>
   Genes: WP_044911139.1

134. 23S rRNA m2A2503 methyltransferase, EC 2.1.1.192
   23S-rRNA-adenine-2503 + 2 Reduced-2Fe-2S-Ferredoxins + 2 S-Adenosyl-L-methionine => 23S-rRNA-2-methyladenine2503 + S-adenosyl-L-homocysteine + 5'-deoxyadenosine + L-methionine + 2 Oxidized-2Fe-2S-Ferredoxins  (system)
   Genes: WP_002584956.1 or WP_003504211.1

135. lanthionine ABC transporter
   ATP + H2O => ADP + H+ + phosphate  (system)
   Genes: WP_003500815.1 or WP_003502071.1

136. 23S rRNA m5U1939 methyltransferase, EC 2.1.1.190
   23S-rRNA-uracil-1939 + S-Adenosyl-L-methionine => 23S-rRNA 5-methyluridine + S-adenosyl-L-homocysteine + H+  (system)
   Genes: WP_044911333.1

137. 16S rRNA m7G527 methyltransferase, EC 2.1.1.170
   16S-rRNA-guanine-527 + S-Adenosyl-L-methionine => 16S-rRNA-N7-methylguanine527 + S-adenosyl-L-homocysteine  (system)
   Genes: WP_003503713.1

138. putative inorganic phosphate export protein
   =>
   Genes: WP_003498929.1

139. transport of malate
   <=>
   Genes: WP_003503258.1

140. transport of arabinose
   ATP + H2O => ADP + H+ + phosphate  (system)
   Genes: WP_003498056.1 or WP_003498296.1

141. 16S rRNA m3U1498 methyltransferase, EC 2.1.1.193
   16S rRNA uracil + S-Adenosyl-L-methionine => 16S rRNA containing N3-methylated uridine + S-adenosyl-L-homocysteine + H+  (system)
   Genes: WP_003498816.1

142. Cd2+:H+ antiporter
   <=>
   Genes: WP_003498025.1

143. 16S rRNA (cytidine1409-2'-O)-methyltransferase, EC 2.1.1.227
   16S-rRNA-cytidine1409 + S-Adenosyl-L-methionine => 16S-rRNA-2-O-methylcytidine1409 + S-adenosyl-L-homocysteine + H+  (system)
   Genes: WP_003499938.1

144. 23S rRNA 2'-O-ribose G2251 methyltransferase, EC 2.1.1.185
   23S-rRNA-guanine-2551 + S-Adenosyl-L-methionine => 2-O-methylguanosine2251 in 23S rRNA + S-adenosyl-L-homocysteine + H+  (system)
   Genes: WP_003499131.1

145. 23S rRNA m5C1962 methyltransferase, EC 2.1.1.191
   23S-rRNA-cytosine-1962 + S-Adenosyl-L-methionine => 23S-rRNA-5-methylcytosine1962 + S-adenosyl-L-homocysteine + H+  (system)
   Genes: WP_003501401.1

146. 23S rRNA (cytidine1920-2'-O)-methyltransferase, EC 2.1.1.226
   23S-rRNA-cytidine-1920 + S-Adenosyl-L-methionine => 23S-rRNA-2-O-methylcytidine1920 + S-adenosyl-L-homocysteine + H+  (system)
   Genes: WP_003499938.1

147. D-mannitol transport;transport and phosphorylation of D-mannitol, EC 2.7.1.197
   Hpr-pi-phospho-L-histidines + D-mannitol => -His- + D-mannitol 1-phosphate  (system)
   Genes: WP_003500016.1

148. formate transporter
   <=>
   Genes: WP_003502836.1

149. N-acetyl-DL-methionine transport
   ATP + H2O => ADP + H+ + phosphate  (system)
   Genes: WP_003501485.1 or WP_003503561.1 or WP_003503562.1 or WP_003503563.1 or WP_003506953.1 or WP_004462388.1 or WP_004462389.1 or WP_044911287.1

150. transport of beta-D-galactofuranose
   ATP + H2O => ADP + H+ + phosphate  (system)
   Genes: WP_003497396.1 or WP_003497398.1 or WP_003497400.1 or WP_003497402.1 or WP_003504920.1 or WP_003504922.1 or WP_003504924.1 or WP_003504926.1

151. transport of L-valine, EC 7.4.2.2
   ATP + H2O => ADP + H+ + phosphate  (system)
   Genes: WP_003497728.1 or WP_003497730.1 or WP_003497731.1 or WP_003504114.1 or WP_003504116.1 or WP_003504118.1 or WP_003504120.1 or WP_009298283.1

152. transport of adenine
   <=>
   Genes: WP_003498044.1

153. maltose ABC transporter, EC 7.5.2.1
   ATP + H2O => ADP + H+ + phosphate  (system)
   Genes: WP_003498471.1 or WP_003502031.1

154. Fe2+ transporter
   =>
   Genes: WP_003497296.1 or WP_003499309.1 or WP_003501860.1

155. D-arabitol 5-phosphate dehydrogenase
   D-arabitol 5-phosphate + NAD+ <=> NADH + H+ + D-ribulose 5-phosphate  (system)
   Genes: WP_003498750.1 or WP_003503901.1
   Evidence: PMID 12467497

156. D-arabitol 1-phosphate dehydrogenase, EC 1.1.1.301
   D-arabitol 1-phosphate + NAD+ <=> NADH + H+ + D-xylulose 5-phosphate  (system)
   Genes: WP_003498750.1 or WP_003503901.1

157. L-phenylalanine transport;transport of L-phenylalanine, EC 7.4.2.2
   ATP + H2O => ADP + H+ + phosphate  (system)
   Genes: WP_003497728.1 or WP_003497730.1 or WP_003497731.1 or WP_003497733.1 or WP_003504114.1 or WP_003504116.1 or WP_003504118.1 or WP_003504120.1 or WP_009298283.1

158. Fe2+:H+ symporter
   <=>
   Genes: WP_003497160.1

159. branched chain amino acid transporter BrnQ
   <=>
   Genes: WP_003501602.1

160. Mn2+ exporter
   =>
   Genes: WP_003501529.1

161. transport of L-glutamate, EC 7.4.2.1
   ATP + H2O => ADP + H+ + phosphate  (system)
   Genes: WP_003502069.1

162. Zn2+:H+ antiporter
   <=>
   Genes: WP_003498025.1

163. 5-thyminyl-5,6-dihydrothymine lyase, EC 4.1.99.14
   (5R)-5,6-dihydro-5-(thymidin-7-yl)thymidine (in DNA) => two adjacent thymidines in DNA  (system)
   Genes: WP_003500298.1

164. cobalamin adenosyltransferase
   2 ATP + 2 cob(II)alamin + Reduced-Flavoproteins + 2 H2O => 2 adenosylcobalamin + Oxidized-Flavoproteins + 2 diphosphate + 2 H+ + 2 phosphate  (system)
   Genes: WP_003500893.1

165. L-cystine ABC transporter
   ATP + H2O => ADP + H+ + phosphate  (system)
   Genes: WP_003500815.1 or WP_003502071.1

166. transport of L-aspartate;L-aspartate:H+ symporter;aspartate transport
   <=>
   Genes: WP_003498344.1 or WP_003498634.1 or WP_003503258.1 or WP_003506777.1 or WP_003510643.1

167. maltotriose ABC transporter, EC 7.5.2.1
   ATP + H2O => ADP + H+ + phosphate  (system)
   Genes: WP_003498471.1 or WP_003502031.1

168. Transport of a dipeptide
   ATP + H2O => ADP + H+ + phosphate  (system)
   Genes: WP_003498317.1 or WP_003498325.1 or WP_003498339.1 or WP_003498340.1 or WP_003498342.1 or WP_003502797.1 or WP_003503107.1 or WP_003503583.1 or WP_044911474.1

169. transport of D-ribose
   ATP + H2O => ADP + H+ + phosphate  (system)
   Genes: WP_003498058.1 or WP_003498060.1 or WP_003498223.1 or WP_003498301.1 or WP_003499892.1 or WP_003500362.1 or WP_003500363.1 or WP_003501302.1 or WP_003501304.1

170. transport of L-aspartate, EC 7.4.2.1
   ATP + H2O => ADP + H+ + phosphate  (system)
   Genes: WP_003502069.1

171. transport of malate
   <=>
   Genes: WP_003503258.1

172. taurine ABC transporter
   ATP + H2O => ADP + H+ + phosphate  (system)
   Genes: WP_003501322.1 or WP_081459703.1

173. putrescine/spermidine ABC transporter;transport of putresince
   ATP + H2O => ADP + H+ + phosphate  (system)
   Genes: WP_003497956.1 or WP_003498270.1 or WP_003499343.1 or WP_003499660.1 or WP_003500764.1 or WP_003500862.1 or WP_003500864.1 or WP_003500866.1 or WP_044911154.1

174. novobiocin efflux pump
   =>
   Genes: WP_003497508.1 or WP_003498989.1

175. O-acetyl-L-serine exporter;export of O-acetyl-L-serine
   =>
   Genes: WP_003499240.1

176. L-glutamate:H+ symporter
   <=>
   Genes: WP_003498634.1 or WP_003506777.1 or WP_003510643.1

177. uracil:H+ symporter;uracil:H+ symporter UraA
   <=>
   Genes: WP_003498550.1

178. Fe2+:H+ antiporter
   <=>
   Genes: WP_003498025.1

179. vitamin B12 ABC transporter
   ATP + H2O => ADP + H+ + phosphate  (system)
   Genes: WP_003499287.1

180. p-aminobenzoyl glutamate:H+ symporter
   <=>
   Genes: WP_003498111.1 or WP_003499908.1 or WP_003503082.1

181. nickel ABC transporter
   ATP + H2O => ADP + H+ + phosphate  (system)
   Genes: WP_003502554.1 or WP_003502559.1

182. Cu+ exporting P-type ATPase
   ATP + H2O => ADP + H+ + phosphate  (system)
   Genes: WP_003500328.1 or WP_004461946.1

183. methionine transport
   ATP + H2O => ADP + H+ + phosphate  (system)
   Genes: WP_003501485.1 or WP_003503561.1 or WP_003503562.1 or WP_003503563.1 or WP_003506953.1 or WP_004462388.1 or WP_004462389.1 or WP_044911287.1

184. cefoperazone ABC exporter, EC 7.6.2.2
   ATP + H2O => ADP + H+ + phosphate  (system)
   Genes: WP_003497003.1 or WP_003499323.1 or WP_003500257.1 or WP_003501093.1 or WP_003501944.1 or WP_003510530.1 or WP_044911517.1

185. fumarate transporter;transport of fumarate
   <=>
   Genes: WP_003498344.1 or WP_003503258.1

186. L-methionine S-oxide transport
   ATP + H2O => ADP + H+ + phosphate  (system)
   Genes: WP_003501485.1 or WP_003503561.1 or WP_003503562.1 or WP_003503563.1 or WP_003506953.1 or WP_004462388.1 or WP_004462389.1 or WP_044911287.1

187. transport of beta-D-galactose
   ATP + H2O => ADP + H+ + phosphate  (system)
   Genes: WP_003498225.1 or WP_003500364.1 or WP_003501665.1 or WP_003502170.1 or WP_003504620.1 or WP_003504622.1 or WP_003507813.1 or WP_003507814.1 or WP_004461902.1 or WP_004462108.1 or WP_004462109.1 or WP_044911161.1

188. beta-D-galactofuranosidase
   p-nitrophenyl-beta-D-galactofuranoside + H2O => D-Galf + 4-nitrophenol + H+  (system)
   Genes: WP_003497394.1

189. galactofuranosemannan beta-D-galactofuranosidase
   Galactofuranosemannans + 5 H2O => Aspergilus-galactomannan-core + 5 D-Galf  (system)
   Genes: WP_003497394.1

190. choline:H+ symporter
   <=>
   Genes: WP_003498362.1 or WP_003498374.1 or WP_003504950.1 or WP_004462024.1

191. D-cystine ABC transporter
   ATP + H2O => ADP + H+ + phosphate  (system)
   Genes: WP_003500815.1 or WP_003502071.1

192. beta-D-galactosyl-(1->4)-L-rhamnose phosphorylase, EC 2.4.1.247
   beta-D-galactosyl-(1->4)-L-rhamnose + phosphate <=> alpha-D-galactose 1-phosphate + L-Rhamnose  (system)
   Genes: WP_003497973.1

193. homocystine ABC transporter
   ATP + H2O => ADP + H+ + phosphate  (system)
   Genes: WP_003500815.1 or WP_003502071.1

194. branched chain amino acid transporter BrnQ
   <=>
   Genes: WP_003501602.1

195. uroporphyrinogen-III C-methyltransferase, EC 2.1.1.107
   2 S-Adenosyl-L-methionine + uroporphyrinogen-III => 2 S-adenosyl-L-homocysteine + precorrin-2 + H+  (system)
   Genes: WP_004462347.1

196. precorrin-2 cobaltochelatase, EC 4.99.1.3
   Co2+ + precorrin-2 => cobalt-precorrin-2 + 4 H+  (system)
   Genes: WP_003499293.1

197. cobalt-precorrin-2 (C20)-methyltransferase, EC 2.1.1.151
   cobalt-precorrin-2 + S-Adenosyl-L-methionine => S-adenosyl-L-homocysteine + cobalt-precorrin-3  (system)
   Genes: WP_003499324.1

198. djenkolate ABC transporter
   ATP + H2O => ADP + H+ + phosphate  (system)
   Genes: WP_003500815.1 or WP_003502071.1

199. transport of glycerol-3-phosphate
   ATP + H2O => ADP + H+ + phosphate  (system)
   Genes: WP_003498467.1 or WP_003498469.1 or WP_003500244.1 or WP_003501466.1 or WP_003502965.1

200. Zn2+-exporting ATPase
   ATP + H2O => ADP + H+ + phosphate  (system)
   Genes: WP_003497612.1 or WP_003503852.1

201. transport of a quarternary amine
   ATP + H2O => ADP + H+ + phosphate  (system)
   Genes: WP_003501282.1 or WP_003504463.1 or WP_003504466.1

202. flavin mononucleotide (FMN) export
   =>
   Genes: WP_003497719.1 or WP_004462356.1

203. 4-phospho-D-tetronate 3-dehydrogenase, EC 1.1.1.408
   4-phospho-D-threonate + NAD+ => CO2 + glycerone phosphate + NADH  (system)
   Genes: WP_003498240.1

204. maltotetraose ABC transporter, EC 7.5.2.1
   ATP + H2O => ADP + H+ + phosphate  (system)
   Genes: WP_003498471.1 or WP_003502031.1

205. transport of ferric dicitrate
   ATP + H2O => ADP + H+ + phosphate  (system)
   Genes: WP_003499285.1 or WP_003503131.1

206. ABC complex for formation and release of holoCcmE
   ATP + H2O => ADP + H+ + phosphate  (system)
   Genes: WP_003498586.1

207. 2-demethylmenaquinone C8-methyltransferase
   Demethylmenaquinones + Reduced-flavodoxins + 2 S-Adenosyl-L-methionine => 8-Methyldemethylmenaquinones + S-adenosyl-L-homocysteine + 5'-deoxyadenosine + L-methionine + Oxidized-flavodoxins + 2 H+  (system)
   Genes: WP_003499534.1

208. K+ transporter Kup;K+ transporter TrkH;K+ transporter TrkG
   <=>
   Genes: WP_003501280.1 or WP_003504470.1

209. jasmonoyl-L-isoleucine hydrolase, EC 3.5.1.127
   (+)-7-epi-jasmonoyl-L-isoleucine + H2O => (+)-7-epi-jasmonate + L-isoleucine  (system)
   Genes: WP_003499914.1 or WP_003506955.1
   Evidence: PMID 17291501

210. transport of orotate
   <=>
   Genes: WP_003503258.1

211. selenate ABC transporter;selenate  ABC transporter
   ATP + H2O => ADP + H+ + phosphate  (system)
   Genes: WP_003505044.1

212. thiosulfate ABC transporter
   ATP + H2O => ADP + H+ + phosphate  (system)
   Genes: WP_003505044.1

213. transport of proline
   ATP + H2O => ADP + H+ + phosphate  (system)
   Genes: WP_003501282.1 or WP_003504463.1 or WP_003504466.1

214. cysteine exporter;export of L-cysteine
   =>
   Genes: WP_003499240.1

215. calmodulin-stimulated calcium-ATPase;plastid envelope ATPase;calcium-transporting ATPase;plasma membrane calcium-transporting ATPase;plasma membrane Ca2+-ATPase
   ATP + H2O => ADP + H+ + phosphate  (system)
   Genes: WP_003500360.1 or WP_003501204.1 or WP_003504549.1

216. proline:Na+ symporter
   <=>
   Genes: WP_003501626.1 or WP_003504430.1

217. beta-isopropylmalate dehydrogenase;3-isopropylmalate dehydrogenase (decarboxylating), EC 1.1.1.85
   (2R,3S)-3-isopropylmalate + NAD+ => 4-methyl-2-oxopentanoate + CO2 + NADH  (system)
   Genes: WP_003499538.1 or WP_003501447.1

218. 4-methyl-2-oxopentanoate reductase (NADPH), EC 1.1.1.272
   4-methyl-2-oxopentanoate + NADPH + H+ => (R)-2-hydroxy-4-methylpentanoate + NADP+  (system)
   Genes: WP_003502751.1

219. pyruvate:H+ symporter
   <=>
   Genes: WP_009297688.1

220. transport of a glycerophosphodiester
   ATP + H2O => ADP + H+ + phosphate  (system)
   Genes: WP_003498467.1 or WP_003498469.1 or WP_003500244.1 or WP_003501466.1 or WP_003502965.1

221. L-carnitine:gamma-butyrobetaine antiporter
   <=>
   Genes: WP_003497387.1

222. transport of molybdate;molybdate ABC transporter
   ATP + H2O => ADP + H+ + phosphate  (system)
   Genes: WP_003505044.1 or WP_004462047.1 or WP_004462051.1

223. diaminopimelate ABC transporter
   ATP + H2O => ADP + H+ + phosphate  (system)
   Genes: WP_003500815.1 or WP_003502071.1

224. flavin adenine dinucleotide (FAD) export
   =>
   Genes: WP_003497719.1 or WP_004462356.1

225. V-type Na+-translocating ATPase, EC 7.2.2.1
   ATP + H2O <=> ADP + H+ + phosphate  (system)
   Genes: WP_003498147.1 or WP_003498149.1 or WP_003498160.1 or WP_003498162.1

226. branched chain amino acid transporter BrnQ
   <=>
   Genes: WP_003501602.1

227. dihydropteroate synthase, EC 2.5.1.105
   4-(beta-D-ribofuranosyl)aminobenzene-5'-phosphate + (7,8-dihydropterin-6-yl)methyl diphosphate => 7,8-dihydropterin-6-ylmethyl-4-(beta-D-ribofuranosyl)aminobenzene 5'-phosphate + diphosphate  (system)
   Genes: WP_003497316.1 or WP_003499022.1

228. transport of alpha-D-galactofuranose
   ATP + H2O => ADP + H+ + phosphate  (system)
   Genes: WP_003497396.1 or WP_003497398.1 or WP_003497400.1 or WP_003497402.1 or WP_003504920.1 or WP_003504922.1 or WP_003504924.1 or WP_003504926.1

229. transport of L-leucine;L-leucine transport, EC 7.4.2.2
   ATP + H2O => ADP + H+ + phosphate  (system)
   Genes: WP_003497728.1 or WP_003497730.1 or WP_003497731.1 or WP_003497733.1 or WP_003504114.1 or WP_003504116.1 or WP_003504118.1 or WP_003504120.1 or WP_009298283.1

230. transport of L-isoleucine, EC 7.4.2.2
   ATP + H2O => ADP + H+ + phosphate  (system)
   Genes: WP_003497728.1 or WP_003497730.1 or WP_003497731.1 or WP_003504114.1 or WP_003504116.1 or WP_003504118.1 or WP_003504120.1 or WP_009298283.1

231. ribonucleoside triphosphate reductase activase
   Reduced-flavodoxins + Ribonuc-tri-P-reductases-inactive + S-Adenosyl-L-methionine => 5'-deoxyadenosine + FMNH + L-methionine + H+ + Ribonuc-tri-P-reductases-active  (system)
   Genes: WP_003503534.1 or WP_003505298.1

232. 2,3-diketo-L-gulonate:Na+ symporter
   =>
   Genes: WP_003497234.1 or WP_003497236.1 or WP_003498117.1 or WP_003498120.1 or WP_003499730.1 or WP_003499732.1 or WP_003500921.1 or WP_003500923.1 or WP_003501075.1 or WP_003501079.1 or WP_003501509.1 or WP_003501513.1 or WP_003501546.1 or WP_003501606.1 or WP_003502022.1 or WP_003502026.1 or WP_003502402.1 or WP_003502856.1 or WP_003502918.1 or WP_003502921.1 or WP_003503897.1 or WP_003503905.1 or WP_003503909.1 or WP_003504749.1 or WP_003504751.1 or WP_003504821.1 or WP_003504825.1 or WP_003504900.1 or WP_004462367.1 or WP_004462368.1 or WP_009295667.1 or WP_044911350.1 or WP_044911403.1

233. methionine transport
   ATP + H2O => ADP + H+ + phosphate  (system)
   Genes: WP_003501485.1 or WP_003503561.1 or WP_003503562.1 or WP_003503563.1 or WP_003506953.1 or WP_004462388.1 or WP_004462389.1 or WP_044911287.1

234. Mn2+:H+ symporter
   <=>
   Genes: WP_003497160.1

235. pyridinium-3,5-biscarboxylic acid mononucleotide sulfurtransferase, EC 4.4.1.37
   ATP + pyridin-1-ium-3,5-dicarboxylate mononucleotide + -Cys- => AMP + a [LarE]-dehydroalanine + pyridin-1-ium-3-carboxylate-5-thiocarboxylate mononucleotide + diphosphate  (system)
   Genes: WP_003502569.1

236. pyridinium-3-carboxylate-5-thiocarboxylate mononucleotide sulfurtransferase, EC 4.4.1.37
   ATP + pyridin-1-ium-3-carboxylate-5-thiocarboxylate mononucleotide + -Cys- => AMP + a [LarE]-dehydroalanine + pyridin-1-ium-3,5-bisthiocarboxylate mononucleotide + diphosphate  (system)
   Genes: WP_003502569.1

237. plasma membrane H+-ATPase;vacuolar H+-ATPase;H+-exporting ATPase, EC 7.1.2.1
   ATP + H2O => ADP + H+ + phosphate  (system)
   Genes: WP_003501831.1

238. transport of methyl-beta-D-galactoside
   ATP + H2O => ADP + H+ + phosphate  (system)
   Genes: WP_003498225.1 or WP_003500364.1 or WP_003501665.1 or WP_003502170.1 or WP_003504620.1 or WP_003504622.1 or WP_003507813.1 or WP_003507814.1 or WP_004461902.1 or WP_004462108.1 or WP_004462109.1 or WP_044911161.1

239. citrate lyase, EC 4.1.3.6
   citrate => acetate + oxaloacetate  (system)
   Genes: WP_003502642.1 or WP_003504182.1 or WP_004462096.1 or WP_081459736.1

240. propionate transporter
   =>
   Genes: WP_003501626.1 or WP_003504430.1

241. transport of L-glutamine, EC 7.4.2.1
   ATP + H2O => ADP + H+ + phosphate  (system)
   Genes: WP_003501355.1 or WP_003501356.1 or WP_003501357.1 or WP_024739604.1

242. TatABCE protein export complex
   =>
   Genes: WP_003504385.1

243. glycine betaine ABC transporter
   ATP + H2O => ADP + H+ + phosphate  (system)
   Genes: WP_003501283.1

244. K+ transporting ATPase
   ATP + H2O => ADP + H+ + phosphate  (system)
   Genes: WP_004461930.1

245. transport and phosphorylation of D-sorbitol;transport of D-sorbitol, EC 2.7.1.198
   Hpr-pi-phospho-L-histidines + D-sorbitol => D-sorbitol 6-phosphate + -His-  (system)
   Genes: WP_003500016.1

246. alkyl hydroperoxide reductase
   Alkyl-Hydro-Peroxides + NADH + H+ => Alcohols + NAD+ + H2O  (system)
   Genes: WP_003500316.1

247. transport of glutamate
   <=>
   Genes: WP_003497203.1 or WP_003498078.1 or WP_003498231.1 or WP_003498925.1 or WP_003499723.1 or WP_003503392.1 or WP_003503538.1 or WP_003510538.1

248. vinylacetyl-CoA-Delta-isomerase;vinylacetyl-CoA Delta 3-Delta 2-isomerase, EC 5.3.3.3
   vinylacetyl-CoA <=> crotonyl-CoA  (system)
   Genes: WP_003498729.1

249. sulfoquinovosidase, EC 3.2.1.199
   1-(6-sulfo-alpha-D-quinovosyl)glycerol + H2O => 6-sulfo-D-quinovose + glycerol  (system)
   Genes: WP_003503437.1

250. sulfoquinovosidase, EC 3.2.1.199
   SULFOQUINOVOSYLDIACYLGLYCEROL + H2O => 1,2-Diacyl-sn-glycerol + 6-sulfo-D-quinovose  (system)
   Genes: WP_003503437.1

251. 2-hydroxyethyl-CoM 2-dehydrogenase
   2-hydroxyethyl-CoM + 2 NAD+ + H2O <=> 2-carboxyethyl-CoM + 2 NADH + 3 H+  (system)
   Genes: WP_003504773.1
   Evidence: PMID 15599705

252. tryptophan synthase, EC 4.2.1.20
   (1S,2R)-1-C-(indol-3-yl)glycerol 3-phosphate + L-serine => D-glyceraldehyde 3-phosphate + L-tryptophan + H2O  (system)
   Genes: WP_003497681.1 or WP_003502394.1

253. H+-exporting diphosphatase;vacuolar H+-PPase, EC 7.1.3.1
   diphosphate + H2O => H+ + 2 phosphate  (system)
   Genes: WP_003502744.1

254. transport of lipopolysaccharide
   ATP + H2O => ADP + H+ + phosphate  (system)
   Genes: WP_003507663.1

255. Na(+)-translocating NADH-quinone reductase, EC 7.2.1.1
   NADH + H+ + UQ => NAD+ + UQH2  (system)
   Genes: WP_003503590.1 or WP_003503594.1 or WP_003503595.1

256. 7beta-dihydroxy-3-oxo-5beta-cholanoyl-CoA 4-oxidoreductase, EC 1.3.1.116
   7beta-hydroxy-3-oxochol-24-oyl-CoA + NAD+ => 7beta-hydroxy-3-oxochol-4-en-24-oyl-CoA + NADH + H+  (system)
   Genes: WP_003503846.1 or WP_003503849.1

257. chenodeoxycholate 3alpha-dehydrogenase, EC 1.1.1.392
   chenodeoxycholate + NADP+ <=> 7alpha-hydroxy-3-oxo-5beta-cholanate + NADPH + H+  (system)
   Genes: WP_003499788.1

258. 3-oxo-chenodeoxycholate 3beta-dehydrogenase, EC 1.1.1.391
   7alpha-hydroxy-3-oxo-5beta-cholanate + NADH + H+ => isochenodeoxycholate + NAD+  (system)
   Genes: WP_003498837.1

259. chenodeoxycholate 3alpha-dehydrogenase, EC 1.1.1.52
   chenodeoxycholate + NAD+ <=> 7alpha-hydroxy-3-oxo-5beta-cholanate + NADH + H+  (system)
   Genes: WP_044911438.1

260. cholate 3alpha-dehydrogenase, EC 1.1.1.392
   cholate + NADP+ <=> 3-dehydrocholate + NADPH + H+  (system)
   Genes: WP_003499788.1
   Evidence: PMID 16299351

261. purine nucleoside phosphorylase;purine-nucleoside:phosphate ribosyltransferase, EC 2.4.2.1
   phosphate + Purine-Ribonucleosides <=> Purine-Bases + alpha-D-ribose-1-phosphate  (system)
   Genes: WP_004461904.1

262. tartrate dehydrogenase;L-tartrate dehydrogenase, EC 1.1.1.93
   NAD+ + L-tartrate <=> 2-hydroxy-3-oxosuccinate + NADH + H+  (system)
   Genes: WP_003499538.1

263. peptidyl-prolyl cis-trans isomerase;Peptidyl-prolyl cis-trans isomerase B, EC 5.2.1.8
   Peptidylproline (omega=180) <=> Peptidylproline (omega=0)  (system)
   Genes: WP_003497187.1 or WP_003507780.1

264. selenocysteine lyase, EC 4.4.1.16
   A(H2) + L-selenocysteine => an oxidized electron carrier + L-alanine + 2 H+ + selenide  (system)
   Genes: WP_003497875.1

265. nucleoside triphosphate pyrophosphohydrolase, EC 3.6.1.9
   Nucleoside-Triphosphates + H2O => Nucleoside-Monophosphates + diphosphate + H+  (system)
   Genes: WP_003510002.1

266. L(+)-tartrate dehydratase, EC 4.2.1.32
   L-tartrate => oxaloacetate + H2O  (system)
   Genes: WP_003503673.1

267. protein methylthiotransferase, EC 2.8.4.4
   A(H2) + Asp(-) + 2 S-Adenosyl-L-methionine + S-sulfanyl-[sulfur acceptor] => S-adenosyl-L-homocysteine + an oxidized electron carrier + 5'-deoxyadenosine + L-methionine + 2 H+ + 3-(methylsulfanyl)-L-aspartate residue + Unsulfurated-Sulfur-Acceptors  (system)
   Genes: WP_003504160.1

268. cysteine desulfurtrase;cysteine desulfurase;L-cysteine desulfurase, EC 2.8.1.7
   L-cysteine + Unsulfurated-Sulfur-Acceptors => L-alanine + S-sulfanyl-[sulfur acceptor]  (system)
   Genes: WP_003497875.1 or WP_003501731.1

269. isopentenyl-adenosine tRNA methylthiolase, EC 2.8.4.3
   2-methylthio-N-dimethylallyladenosine37 in tRNA + A(H2) + 2 S-Adenosyl-L-methionine + S-sulfanyl-[sulfur acceptor] => S-adenosyl-L-homocysteine + an oxidized electron carrier + 5'-deoxyadenosine + 2-methylsulfanyl-N6-dimethylallyladenosine37 in tRNA + L-methionine + 2 H+ + Unsulfurated-Sulfur-Acceptors  (system)
   Genes: WP_003498807.1 or WP_003507170.1

270. protein-methionine-S-oxide reductase, EC 1.8.4.11
   (2S)-2-amino-4-[(S)-methylsulfinyl]butanoic acid residue + Red-Thioredoxin => Ox-Thioredoxin + Protein-L-methionine + H2O  (system)
   Genes: WP_003504281.1

271. protein-methionine-S-oxide reductase, EC 1.8.4.12
   Ox-Thioredoxin + Protein-L-methionine + H2O <=> (2S)-2-amino-4-[(R)-methylsulfinyl]butanoic acid residue + Red-Thioredoxin  (system)
   Genes: WP_003500142.1

272. peroxiredoxin;lipid hydroperoxide peroxidase;thiol peroxidase, EC 1.11.1.15
   Alkyl-Hydro-Peroxides + Red-Thioredoxin => Alcohols + Ox-Thioredoxin + H2O  (system)
   Genes: WP_004462397.1
   Evidence: PMID 12033427

273. methionine-S-sulfoxide reductase;methionine sulfoxide reductase, EC 1.8.4.13
   L-methionine-(S)-S-oxide + Red-Thioredoxin => L-methionine + Ox-Thioredoxin + H2O  (system)
   Genes: WP_003504281.1

274. methionine sulfoxide reductase;methionine-(R)-sulfoxide reductase, EC 1.8.4.14
   L-methionine-(R)-S-oxide + Red-Thioredoxin => L-methionine + Ox-Thioredoxin + H2O  (system)
   Genes: WP_003500142.1